Riboflavin metabolism in an organism or community that the file does not name
Subsystem of SRR9220025.asm1 (Gibbons-Lab/2021_microbiome_course_data), a genome-scale metabolic model of an organism or community that the file does not name. It holds 3 reactions and 5 genes.
The model file names no subsystems; reactions are grouped by the subsystem or pathway that their identifiers have in BiGG, VMH, KEGG or MetaCyc, so a group may be only a fragment of its pathway.

1. Acid phosphatase (FMN) (ACP1_FMN), EC 3.1.3.102, 3.1.3.2
   FMN C17H19N4O9P + H2O -> Phosphate + Riboflavin C17H20N4O6  (cytosol)
   Genes: k141_48_22 or k141_50_233 or k141_53_27

2. GTP cyclohydrolase II (GTPCII)
   GTP + 3 H2O -> 2 5 Diamino 6 hydroxy 4 5 phosphoribosylamino pyrimidine + Formate + 2 H+ + Diphosphate  (cytosol)
   Genes: k141_4_61

3. Diaminohydroxyphosphoribosylaminopyrimidine deaminase (DHPPDA)
   2 5 Diamino 6 hydroxy 4 5 phosphoribosylamino pyrimidine + H2O + H+ -> 5-Amino-6-(5'-phosphoribosylamino)uracil + Ammonium  (cytosol)
   Genes: k141_4_63

Genes: k141_48_22, k141_50_233, k141_53_27, k141_4_63, k141_4_61